AGORA2 Escherichia coli 96 0107: ROS detoxification
Organism: Escherichia coli 96 0107
3 reactions and 13 genes.

reaction | equation | compartment | EC | gene rule | PMID
SPODM: Superoxide Dismutase | 2 H+ + 2 superoxide -> Hydrogen peroxide + O2 | cytosol | 1.15.1.1 | BD89_RS01895 or (BD89_RS13565 or WP_000007283.1) or (BD89_RS18110 or BD89_RS13610 or BD89_RS30505) or WP_001297064.1 or WP_001296937.1 | -
THIORDXi: hydrogen peroxide reductase (thioredoxin) | Hydrogen peroxide + Reduced thioredoxin -> 2 H2O + Oxidized thioredoxin | cytosol | 1.11.1.7 | BD89_RS02520 | -
r0010: Hydrogen-Peroxide:Hydrogen-Peroxide Oxidoreductase Ec:1.11.1.6 | 2 Hydrogen peroxide -> 2 H2O + O2 | cytosol | 1.11.1.6 | (BD89_RS01700 or BD89_RS13190 or BD89_RS23985 or WP_000488340.1) or (BD89_RS01700 or WP_000488340.1 or BD89_RS23985 or BD89_RS13190) | -

Genes: BD89_RS01895, BD89_RS13565, WP_000007283.1, BD89_RS18110, BD89_RS13610, BD89_RS30505, WP_001297064.1, WP_001296937.1, BD89_RS02520, BD89_RS01700, BD89_RS13190, BD89_RS23985, WP_000488340.1